ARA (lmarmiesse/TIMViz): ubiquinol-9 biosynthesis (eukaryotic)
Organism: Arabidopsis thaliana
8 reactions and 2 genes.

- 4-hydroxybenzoate + all-trans-nonaprenyl diphosphate → diphosphate + nonaprenyl-4-hydroxybenzoate in the cytosol. 4-hydroxybenzoate nonaprenyltransferase (EC 2.5.1.39), encoded by (PPT1) or (PPT1) or (PPT1).
- H+ + oxygen + NADPH + nonaprenyl-4-hydroxybenzoate → H2O + 3,4-dihydroxy-5-all-trans-nonaprenylbenzoate + NADP+ in the cytosol. RXN-9278, no gene assigned.
- 3,4-dihydroxy-5-all-trans-nonaprenylbenzoate + S-adenosyl-L-methionine → 3-methoxy-4-hydroxy-5-all-trans-nonaprenylbenzoate + H+ + S-adenosyl-L-homocysteine in the cytosol. nonaprenyldihydroxybenzoate methyltransferase (EC 2.1.1.114), encoded by COQ3.
- 3-methoxy-4-hydroxy-5-all-trans-nonaprenylbenzoate + H+ → 2-methoxy-6-(all-trans-nonaprenyl)phenol + CO2 in the cytosol. RXN-9284, no gene assigned.
- 2 H+ + oxygen + 2-methoxy-6-(all-trans-nonaprenyl)phenol → H2O + 2-methoxy-6-all trans-nonaprenyl-2-methoxy-1,4-benzoquinol in the cytosol. RXN-9241, no gene assigned.
- 2-methoxy-6-all trans-nonaprenyl-2-methoxy-1,4-benzoquinol + S-adenosyl-L-methionine → H+ + S-adenosyl-L-homocysteine + 6-methoxy-3-methyl-2-all-trans-nonaprenyl-1,4-benzoquinol in the cytosol. RXN-9242 (EC 2.1.1.201), no gene assigned.
- oxygen + A(H2) + 6-methoxy-3-methyl-2-all-trans-nonaprenyl-1,4-benzoquinol → H2O + 3-demethylubiquinol-9 + an oxidized electron carrier in the cytosol. RXN-9243, no gene assigned.
- 3-demethylubiquinol-9 + S-adenosyl-L-methionine → H+ + S-adenosyl-L-homocysteine + ubiquinol-9 in the cytosol. 3-Demethylubiquinone-9 3-O-methyltransferase (EC 2.1.1.64), encoded by COQ3.

Genes: COQ3, PPT1